AGORA2 Helicobacter pylori UM037: Thiamine metabolism
Organism: Helicobacter pylori UM037
7 reactions and 12 genes.
Reactions are grouped by the subsystem they have in other AGORA2 strains.

- 4-Methyl-5-(2-hydroxyethyl)-thiazole + ATP → 4-Methyl-5-(2-phosphoethyl)-thiazole + ADP + H+ in the cytoplasm. hydroxyethylthiazole kinase (EC 2.7.1.50), encoded by N198_RS10920 or WP_015644196.1. MetaNetX MNXR2946.
- 2-Methyl-4-amino-5-hydroxymethylpyrimidine diphosphate + 4-Methyl-5-(2-phosphoethyl)-thiazole + H+ → Diphosphate + Thiamin monophosphate in the cytoplasm. thiamine-phosphate diphosphorylase (EC 2.5.1.3), encoded by N198_RS10930. MetaNetX MNXR55960.
- 2-Methyl-4-amino-5-hydroxymethylpyrimidine diphosphate + 4-Methyl-5-[2-(phosphonooxy)ethyl]-1,3-thiazole-2-carboxylate + 2 H+ ⇌ CO2 + Diphosphate + Thiamin monophosphate in the cytoplasm. Thiamine-phosphate diphosphorylase, encoded by 1321939.6.981_5.peg.
- 4-Amino-5-hydroxymethyl-2-methylpyrimidine + ATP → 4-Amino-2-methyl-5-phosphomethylpyrimidine + ADP + H+ in the cytoplasm. hydroxymethylpyrimidine kinase (ATP) (EC 2.7.1.49), encoded by N198_RS10925. MetaNetX MNXR2985.
- 4-Amino-2-methyl-5-phosphomethylpyrimidine + ATP → 2-Methyl-4-amino-5-hydroxymethylpyrimidine diphosphate + ADP in the cytoplasm. phosphomethylpyrimidine kinase (EC 2.7.4.7), encoded by 1321939.6.980_18.peg. MetaNetX MNXR69768.
- ATP + L-cysteine + 1-deoxy-D-xylulose 5-phosphate + L-tyrosine → 4-Hydroxy-benzyl alcohol + 4-Methyl-5-(2-phosphoethyl)-thiazole + L-alanine + AMP + CO2 + H2O + H+ + Diphosphate in the cytoplasm. thiazole phosphate synthesis, encoded by unknown genes and N198_RS11080 and unknown gene and (WP_015644532.1 or N198_RS16165 or N198_RS12270). MetaNetX MNXR69971.
- ATP + Thiamin → AMP + H+ + Thiamine diphosphate in the cytoplasm. Thiamin Pyrophosphokinase (Ec 2.7.6.2), encoded by N198_RS15285 or N198_RS15215. KEGG R00619; MetaNetX MNXR104886.

Genes: N198_RS10920, WP_015644196.1, N198_RS10925, 1321939.6.980_18.peg, N198_RS11080, WP_015644532.1, N198_RS16165, N198_RS12270, N198_RS15285, N198_RS15215, N198_RS10930, 1321939.6.981_5.peg